NAD Metabolism in an organism or community that the file does not name
Subsystem of ZS_bin_24_pep (JianfengLiu1/Biohydrogen_GEMs_iMeta), a genome-scale metabolic model of an organism or community that the file does not name. It holds 4 reactions and 3 genes.
The model file names no subsystems; reactions are grouped by the subsystem or pathway that their identifiers have in BiGG, VMH, KEGG or MetaCyc, so a group may be only a fragment of its pathway.

reaction | equation | compartment | EC | gene rule | PMID
NT5C: 5'-nucleotidase | H2O + Nicotinate D-ribonucleotide -> Nicotinate D-ribonucleoside + Phosphate | cytosol | 3.1.3.-, 3.1.3.5 | ZS_bin_24_GM000115 or ZS_bin_24_GM000302 | -
NMNHYD: Nicotinamide ribonucleotide phosphohydrolase | H2O + NMN -> Phosphate + N Ribosylnicotinamide | cytosol | 3.1.3.-, 3.1.3.5 | ZS_bin_24_GM000115 or ZS_bin_24_GM000302 | -
PNP: Purine nucleoside phosphorylase | Phosphate + N Ribosylnicotinamide <-> H+ + Nicotinamide + Alpha-D-Ribose 1-phosphate | cytosol | 2.4.2.1 | ZS_bin_24_GM000834 | -
NMNS: NMN synthetase | H+ + Nicotinamide + 5-Phospho-alpha-D-ribose 1-diphosphate -> NMN + Diphosphate | cytosol | 2.4.2.12 | - | -